Phospholipid Biosynthesis CL(10:0/15:0/10:0/15:0) (SMP0549027)

Organism: Escherichia coli (strain B / BL21-DE3)
Category: Metabolite Pathway / Metabolic
Propagated by homology from SMP0001764

Description
Phospholipids are membrane components in E. coli. The major phospholipids of E. coli are phosphatidylethanolamine, phosphatidylglycerol, and cardiolipin. All phospholipids contain sn-glycerol-3-phosphate esterified with fatty acids at the sn-1 and sn-2 positions. The reaction starts from a glycerone phosphate (dihydroxyacetone phosphate) produced in glycolysis. The glycerone phosphate is transformed into an sn-glycerol 3-phosphate (glycerol 3 phosphate) by NADPH-driven glycerol-3-phosphate dehydrogenase. sn-Glycerol 3-phosphate is transformed to a 1-acyl-sn-glycerol 3-phosphate (lysophosphatidic acid). This can be achieved by an sn-glycerol-3-phosphate acyltransferase that interacts either with a long-chain acyl-CoA or with an acyl-[acp]. The 1-acyl-sn-glycerol 3-phosphate is transformed into a 1,2-diacyl-sn-glycerol 3-phosphate (phosphatidic acid) through a 1-acylglycerol-3-phosphate O-acyltransferase. This compound is then converted into a CPD-diacylglycerol through a CTP phosphatidate cytididyltransferase. CPD-diacylglycerol can be transformed either into an L-1-phosphatidylserine or an L-1-phosphatidylglycerol-phosphate through a phosphatidylserine synthase or a phosphatidylglycerophosphate synthase, respectively. The L-1-phosphatidylserine transforms into L-1-phosphatidylethanolamine through a phosphatidylserine decarboxylase. On the other hand, L-1-phosphatidylglycerol-phosphate gets transformed into an L-1-phosphatidyl-glycerol through a phosphatidylglycerophosphatase. These 2 products combine to produce a cardiolipin and an ethanolamine. The L-1 phosphatidyl-glycerol can also interact with cardiolipin synthase resulting in a glycerol and a cardiolipin.